GintestinalisAssemblageADH (maureencarey/paradigm): N-Glycan biosynthesis
Organism: an organism or community that the file does not name
10 reactions and 6 genes.
The model file names no subsystems; reactions are grouped by the subsystem or pathway that their identifiers have in BiGG, VMH, KEGG or MetaCyc, so a group may be only a fragment of its pathway.

- Asn X Ser FSLASH Thr l + PP-Dol(-a1)GlcNAc(4-b1)GlcNAc(4-b1)Man[(6-a1)Man[(6-a1)Man(2-a1)Man](3-a1)Man(2-a1)Man](3-a1)Man(2-a1)Man(2-a1)Man(3-a1)Glc(3-a1)Glc(2-a1)Glc → Asn(-b1)GlcNAc(4-b1)GlcNAc(4-b1)Man[(6-a1)Man[(6-a1)Man(2-a1)Man](3-a1)Man(2-a1)Man](3-a1)Man(2-a1)Man(2-a1)Man(3-a1)Glc(3-a1)Glc(2-a1)Glc + Dolichyl diphosphate + 3 H+ in the cytosol. Dolichyl-diphosphooligosaccharide-protein glycotransferase, encoded by DHA2_137685-t26_1-p1.
- PP-Dol(-a1)GlcNAc(4-b1)GlcNAc(4-b1)Man + GDP-D-mannose → PP-Dol(-a1)GlcNAc(4-b1)GlcNAc(4-b1)Man(3-a1)Man + GDP + H+ in the cytosol. Alpha-1,3-mannosyltransferase (doldpglcnacglcnacmanman), encoded by DHA2_152312-t26_1-p1.
- PP-Dol(-a1)GlcNAc(4-b1)GlcNAc(4-b1)Man(3-a1)Man + GDP-D-mannose → PP-Dol(-a1)GlcNAc(4-b1)GlcNAc(4-b1)Man[(6-a1)Man](3-a1)Man + GDP + H+ in the cytosol. Alpha-1,6-mannosyltransferase (doldpglcnacglcnacman(man)man), encoded by DHA2_152312-t26_1-p1.
- PP-Dol(-a1)GlcNAc(4-b1)GlcNAc(4-b1)Man[(6-a1)Man](3-a1)Man + GDP-D-mannose → PP-Dol(-a1)GlcNAc(4-b1)GlcNAc(4-b1)Man[(6-a1)Man](3-a1)Man(2-a1)Man + GDP + H+ in the cytosol. Alpha-1,2-mannosyltransferase (doldpglcnacglcnacman(man)manman), encoded by DHA2_152312-t26_1-p1.
- PP-Dol(-a1)GlcNAc(4-b1)GlcNAc(4-b1)Man[(6-a1)Man](3-a1)Man(2-a1)Man + GDP-D-mannose → PP-Dol(-a1)GlcNAc(4-b1)GlcNAc(4-b1)Man[(6-a1)Man](3-a1)Man(2-a1)Man(2-a1)Man + GDP + H+ in the cytosol. Alpha-1,2-mannosyltransferase (doldpglcnacglcnacman(man)manmanman), encoded by DHA2_152312-t26_1-p1.
- PP-Dol(-a1)GlcNAc(4-b1)GlcNAc(4-b1)Man[(6-a1)Man[(6-a1)Man](3-a1)Man(2-a1)Man](3-a1)Man(2-a1)Man(2-a1)Man + Dolichyl phosphate D mannose → PP-Dol(-a1)GlcNAc(4-b1)GlcNAc(4-b1)Man[(6-a1)Man[(6-a1)Man(2-a1)Man](3-a1)Man(2-a1)Man](3-a1)Man(2-a1)Man(2-a1)Man + Dolichol phosphate C15H27O4P + H+ in the cytosol. Alpha-1,2-mannosyltransferase (doldpglcnacglcnacman(man(manman)manman)manmanman), encoded by DHA2_152312-t26_1-p1.
- Dolichol phosphate C15H27O4P + 2 H+ + UDP-N-acetyl-D-glucosamine → PP-Dol(-a1)GlcNAc + UMP in the cytosol. UDP-GlcNAc:dolichyl-phosphate N-acetylglucosaminephosphotransferase, encoded by DHA2_150449-t26_1-p1.
- PP-Dol(-a1)GlcNAc + UDP-N-acetyl-D-glucosamine → PP-Dol(-a1)GlcNAc(4-b1)GlcNAc + H+ + UDP in the cytosol. UDP-GlcNAc:dolichyl-pyrophosphoryl-GlcNAc GlcNAc transferase, encoded by DHA2_151004-t26_1-p1 or DHA2_154559-t26_1-p1.
- Dolichol phosphate C15H27O4P + GDP-D-mannose → Dolichyl phosphate D mannose + GDP in the cytosol. Dolichyl-phosphate beta-D-mannosyltransferase, encoded by DHA2_150958-t26_1-p1.
- PP-Dol(-a1)GlcNAc(4-b1)GlcNAc(4-b1)Man[(6-a1)Man(3-a1)Man](3-a1)Man(2-a1)Man(2-a1)Man + Dolichyl phosphate D mannose → PP-Dol(-a1)GlcNAc(4-b1)GlcNAc(4-b1)Man[(6-a1)Man(3-a1)Man(2-a1)Man](3-a1)Man(2-a1)Man(2-a1)Man + Dolichol phosphate C15H27O4P + H+ in the cytosol. Alpha-1,2-mannosyltransferase (doldpglcnacglcnacman(manmanman)manmanman), encoded by DHA2_152312-t26_1-p1.

Genes: DHA2_152312-t26_1-p1, DHA2_150449-t26_1-p1, DHA2_151004-t26_1-p1, DHA2_154559-t26_1-p1, DHA2_137685-t26_1-p1, DHA2_150958-t26_1-p1